Glycolysis / Gluconeogenesis in an organism that the file does not name
Subsystem of Published model iOG654, a genome-scale metabolic model of an organism that the file does not name. It holds 19 reactions.
The model file names no subsystems; reactions are grouped by the subsystem or pathway that their identifiers have in BiGG, VMH, KEGG or MetaCyc, so a group may be only a fragment of its pathway.

reaction | equation | compartment | EC | gene rule | PMID
Ethanol:NAD+ oxidoreductase | NAD+ + Ethanol ⇌ NADH + H+ + Acetaldehyde | intracellular | - | - | -
Acetaldehyde:NAD+ oxidoreductase | H2O + NAD+ + Acetaldehyde → NADH + Acetate + 2 H+ | intracellular | - | - | -
Acetate:CoA ligase (ADP-forming) | ATP + CoA + Acetate → ADP + Orthophosphate + Acetyl-CoA | intracellular | - | - | -
1.2.7.1 | CoA + Pyruvate + Oxidized ferredoxin ⇌ CO2 + Acetyl-CoA + Reduced ferredoxin | intracellular | - | - | -
Acetate:CoA ligase (AMP-forming) | ATP + CoA + Acetate → Pyrophosphate + AMP + Acetyl-CoA + H+ | intracellular | - | - | -
alpha-D-Glucose 1-phosphate 1,6-phosphomutase | D-Glucose 1-phosphate ⇌ alpha-D-Glucose 6-phosphate | intracellular | - | - | -
alpha-D-Glucose 6-phosphate ketol-isomerase | alpha-D-Glucose 6-phosphate ⇌ beta-D-Glucose 6-phosphate | intracellular | - | - | -
beta-D-Glucose 6-phosphate ketol-isomerase | beta-D-Glucose 6-phosphate ⇌ D-Fructose 6-phosphate | intracellular | - | - | -
alpha-D-Glucose 6-phosphate ketol-isomerase | alpha-D-Glucose 6-phosphate ⇌ D-Fructose 6-phosphate | intracellular | - | - | -
ATP:D-glucose 6-phosphotransferase | ATP + alpha-D-Glucose ⇌ ADP + H+ + alpha-D-Glucose 6-phosphate | intracellular | - | - | -
beta-D-Fructose 1,6-bisphosphate D-glyceraldehyde-3-phosphate-lyase | D-Fructose 1,6-bisphosphate ⇌ Glycerone phosphate + D-Glyceraldehyde 3-phosphate | intracellular | - | - | -
D-Glyceraldehyde-3-phosphate ketol-isomerase | D-Glyceraldehyde 3-phosphate ⇌ Glycerone phosphate | intracellular | - | - | -
D-Glyceraldehyde-3-phosphate:NADP+ oxidoreductase(phosphorylating) | NADP+ + Orthophosphate + D-Glyceraldehyde 3-phosphate ⇌ NADPH + H+ + 3-Phospho-D-glyceroyl phosphate | intracellular | - | - | -
ATP:3-phospho-D-glycerate 1-phosphotransferase | ATP + 3-Phospho-D-glycerate ⇌ ADP + 3-Phospho-D-glyceroyl phosphate | intracellular | - | - | -
2-Phospho-D-glucerate hydro-lyase | 2-Phospho-D-glycerate ⇌ H2O + Phosphoenolpyruvate | intracellular | - | - | -
ATP:pyruvate O2-phosphotransferase | ADP + Phosphoenolpyruvate + H+ → ATP + Pyruvate | intracellular | - | - | -
2.2.1.6 | Pyruvate + Thiamin diphosphate + H+ → CO2 + 2-(alpha-Hydroxyethyl)thiamine diphosphate | intracellular | - | - | -
beta-D-Fructose 1,6-bisphosphate 1-phosphohydrolase | H2O + D-Fructose 1,6-bisphosphate → Orthophosphate + D-Fructose 6-phosphate | intracellular | - | - | -
2-Phospho-D-glycerate 2,3-phosphomutase | 2-Phospho-D-glycerate ⇌ 3-Phospho-D-glycerate | intracellular | - | - | -